EMBL GEMs Rhodovulum sulfidophilum AB26: Aromatic Compound degradation
Organism: Rhodovulum sulfidophilum AB26
3 reactions and 1 gene.
The model file names no subsystems; reactions are grouped by the subsystem or pathway that their identifiers have in BiGG, VMH, KEGG or MetaCyc, so a group may be only a fragment of its pathway.

1. Benzoylsuccinyl-CoA thiolase
   Coenzyme A + 4 H+ + O-Succinylbenzoyl-CoA <=> Succinyl-CoA + Benzoyl-CoA  (cytosol)

2. Succinyl:benzoate CoA transferase
   4 H+ + Succinyl-CoA + Benzoate <=> Succinate + Benzoyl-CoA  (cytosol)

3. Benzaldehyde dehydrogenase, EC 1.2.1.29
   H2O + Nicotinamide adenine dinucleotide + Benzaldehyde => 2 H+ + Nicotinamide adenine dinucleotide - reduced + Benzoate  (cytosol)
   Genes: WP_075784823.1